EMBL GEMs Staphylococcus aureus subsp aureus NCTC 8325: Glycerophospholipid metabolism
Organism: Staphylococcus aureus subsp aureus NCTC 8325
75 reactions and 9 genes.
The model file names no subsystems; reactions are grouped by the subsystem or pathway that their identifiers have in BiGG, VMH, KEGG or MetaCyc, so a group may be only a fragment of its pathway.

reaction | equation | compartment | EC | gene rule | PMID
2-acyl-glycerophospho-glycerol acyltransferase (n-C14:1) | 2-Acyl-sn-glycero-3-phosphoglycerol (n-C14:1) + ATP + Tetradecenoate (n-C14:1) → AMP + Phosphatidylglycerol (ditetradec-7-enoyl, n-C14:1) + Diphosphate | cytosol | - | - | -
Acyl-(acyl carrier protein):phosphate acyltransferase (C12:0) | Dodecanoyl-ACP (n-C12:0ACP) + H+ + Phosphate → Acyl carrier protein + Dodecanoly-phosphate (n-C12:0) | cytosol | - | YP_499735.1 | -
Acylphosphatase (C12:0) | Dodecanoly-phosphate (n-C12:0) + H2O → Dodecanoate (n-C12:0) + 2 H+ + Phosphate | cytosol | - | - | -
2-acyl-glycerophospho-ethanolamine acyltransferase (n-C12:0) | 2-Acyl-sn-glycero-3-phosphoethanolamine (n-C12:0) + ATP + Dodecanoate (n-C12:0) → AMP + Phosphatidylethanolamine (didodecanoyl, n-C12:0) + Diphosphate | cytosol | - | - | -
2-acyl-glycerophospho-glycerol acyltransferase (n-C12:0) | 2-Acyl-sn-glycero-3-phosphoglycerol (n-C12:0) + ATP + Dodecanoate (n-C12:0) → AMP + Phosphatidylglycerol (didodecanoyl, n-C12:0) + Diphosphate | cytosol | - | - | -
Acyl-(acyl carrier protein):phosphate acyltransferase (C14:0) | H+ + Myristoyl-ACP (n-C14:0ACP) + Phosphate → Acyl carrier protein + Tetradecanoyl-phosphate (n-C14:0) | cytosol | - | YP_499735.1 | -
Acylphosphatase (C14:0) | H2O + Tetradecanoyl-phosphate (n-C14:0) → 2 H+ + Phosphate + Tetradecanoate (n-C14:0) | cytosol | - | - | -
2-acyl-glycerophospho-ethanolamine acyltransferase (n-C14:0) | 2-Acyl-sn-glycero-3-phosphoethanolamine (n-C14:0) + ATP + Tetradecanoate (n-C14:0) → AMP + Phosphatidylethanolamine (ditetradecanoyl, n-C14:0) + Diphosphate | cytosol | - | - | -
2-acyl-glycerophospho-glycerol acyltransferase (n-C14:0) | 2-Acyl-sn-glycero-3-phosphoglycerol (n-C14:0) + ATP + Tetradecanoate (n-C14:0) → AMP + Phosphatidylglycerol (ditetradecanoyl, n-C14:0) + Diphosphate | cytosol | - | - | -
Acyl-(acyl carrier protein):phosphate acyltransferase (C16:0) | H+ + Palmitoyl-ACP (n-C16:0ACP) + Phosphate → Acyl carrier protein + Hexadecanoyl-phosphate (n-C16:0) | cytosol | - | YP_499735.1 | -
Acyl-phosphate:glycerol-3-phosphate acyltransferase (C16:0) | Glycerol 3-phosphate + Hexadecanoyl-phosphate (n-C16:0) → 1-hexadecanoyl-sn-glycerol 3-phosphate + H+ + Phosphate | cytosol | - | - | -
1-hexadecanoyl-sn-glycerol 3-phosphate O-acyltransferase (n-C16:0) | 1-hexadecanoyl-sn-glycerol 3-phosphate + Palmitoyl-ACP (n-C16:0ACP) → Acyl carrier protein + 1,2-dihexadecanoyl-sn-glycerol 3-phosphate | cytosol | 2.3.1.51 | - | -
CDP-diacylglycerol synthetase (n-C16:0) | CTP + H+ + 1,2-dihexadecanoyl-sn-glycerol 3-phosphate → CDP-1,2-dihexadecanoylglycerol + Diphosphate | cytosol | 2.7.7.41 | YP_500317.1 | -
Phosphatidylserine syntase (n-C16:0) | CDP-1,2-dihexadecanoylglycerol + L-Serine → CMP + H+ + Phosphatidylserine (dihexadecanoyl, n-C16:0) | cytosol | 2.7.8.8 | - | -
Phosphatidylserine decarboxylase (n-C16:0) | H+ + Phosphatidylserine (dihexadecanoyl, n-C16:0) → CO2 + Phosphatidylethanolamine (dihexadecanoyl, n-C16:0) | cytosol | 4.1.1.65 | - | -
Acyl-(acyl carrier protein):phosphate acyltransferase (C16:1) | H+ + Cis-hexadec-9-enoyl-[acyl-carrier protein] (n-C16:1) + Phosphate → Acyl carrier protein + Hexadecanoyl-phosphate (n-C16:1) | cytosol | - | YP_499735.1 | -
Acyl-phosphate:glycerol-3-phosphate acyltransferase (C16:1) | Glycerol 3-phosphate + Hexadecanoyl-phosphate (n-C16:1) → 1-hexadec-9-enoyl-sn-glycerol 3-phosphate + H+ + Phosphate | cytosol | - | - | -
1-hexadec-7-enoyl-sn-glycerol 3-phosphate O-acyltransferase (n-C16:1) | 1-hexadec-9-enoyl-sn-glycerol 3-phosphate + Cis-hexadec-9-enoyl-[acyl-carrier protein] (n-C16:1) → Acyl carrier protein + 1,2-dihexadec-9-enoyl-sn-glycerol 3-phosphate | cytosol | 2.3.1.51 | - | -
CDP-diacylglycerol synthetase (n-C16:1) | CTP + H+ + 1,2-dihexadec-9-enoyl-sn-glycerol 3-phosphate → CDP-1,2-dihexadec-9-enoylglycerol + Diphosphate | cytosol | 2.7.7.41 | YP_500317.1 | -
Phosphatidylglycerol synthase (n-C16:1) | CDP-1,2-dihexadec-9-enoylglycerol + Glycerol 3-phosphate → CMP + H+ + Phosphatidylglycerophosphate (dihexadec-9-enoyl, n-C16:1) | cytosol | 2.7.8.5 | - | -
Phosphatidylglycerol phosphate phosphatase (n-C16:1) | H2O + Phosphatidylglycerophosphate (dihexadec-9-enoyl, n-C16:1) → Phosphatidylglycerol (dihexadec-9-enoyl, n-C16:1) + Phosphate | cytosol | 3.1.3.27 | - | -
Acyl-(acyl carrier protein):phosphate acyltransferase (C18:0) | H+ + Octadecanoyl-ACP (n-C18:0ACP) + Phosphate → Acyl carrier protein + Octadecanoyl-phosphate (n-C18:0) | cytosol | - | YP_499735.1 | -
Acyl-phosphate:glycerol-3-phosphate acyltransferase (C18:0) | Glycerol 3-phosphate + Octadecanoyl-phosphate (n-C18:0) → 1-octadecanoyl-sn-glycerol 3-phosphate + H+ + Phosphate | cytosol | - | - | -
1-octadecanoyl-sn-glycerol 3-phosphate O-acyltransferase (n-C18:0) | 1-octadecanoyl-sn-glycerol 3-phosphate + Octadecanoyl-ACP (n-C18:0ACP) → Acyl carrier protein + 1,2-dioctadecanoyl-sn-glycerol 3-phosphate | cytosol | 2.3.1.51 | - | -
CDP-diacylglycerol synthetase (n-C18:0) | CTP + H+ + 1,2-dioctadecanoyl-sn-glycerol 3-phosphate → CDP-1,2-dioctadecanoylglycerol + Diphosphate | cytosol | 2.7.7.41 | YP_500317.1 | -
Phosphatidylserine syntase (n-C18:0) | CDP-1,2-dioctadecanoylglycerol + L-Serine → CMP + H+ + Phosphatidylserine (dioctadecanoyl, n-C18:0) | cytosol | 2.7.8.8 | - | -
Phosphatidylserine decarboxylase (n-C18:0) | H+ + Phosphatidylserine (dioctadecanoyl, n-C18:0) → CO2 + Phosphatidylethanolamine (dioctadecanoyl, n-C18:0) | cytosol | 4.1.1.65 | - | -
Acyl-(acyl carrier protein):phosphate acyltransferase (C18:1) | H+ + Cis-octadec-11-enoyl-[acyl-carrier protein] (n-C18:1) + Phosphate → Acyl carrier protein + Octadecanoyl-phosphate (n-C18:1) | cytosol | - | YP_499735.1 | -
Acylphosphatase (C18:1) | H2O + Octadecanoyl-phosphate (n-C18:1) → 2 H+ + Octadecenoate (n-C18:1) + Phosphate | cytosol | - | - | -
2-acyl-glycerophospho-ethanolamine acyltransferase (n-C18:1) | 2-Acyl-sn-glycero-3-phosphoethanolamine (n-C18:1) + ATP + Octadecenoate (n-C18:1) → AMP + Phosphatidylethanolamine (dioctadec-11-enoyl, n-C18:1) + Diphosphate | cytosol | - | - | -
2-acyl-glycerophospho-glycerol acyltransferase (n-C18:1) | 2-Acyl-sn-glycero-3-phosphoglycerol (n-C18:1) + ATP + Octadecenoate (n-C18:1) → AMP + Phosphatidylglycerol (dioctadec-11-enoyl, n-C18:1) + Diphosphate | cytosol | - | - | -
Diacylglycerol kinase (n-C12:0) | 1,2-Diacyl-sn-glycerol (didodecanoyl, n-C12:0) + ATP → ADP + H+ + 1,2-didodecanoyl-sn-glycerol 3-phosphate | cytosol | - | YP_500606.1 | -
CDP-diacylglycerol synthetase (n-C12:0) | CTP + H+ + 1,2-didodecanoyl-sn-glycerol 3-phosphate → CDP-1,2-didodecanoylglycerol + Diphosphate | cytosol | 2.7.7.41 | YP_500317.1 | -
CDP-Diacylglycerol pyrophostatase (n-C12:0) | CDP-1,2-didodecanoylglycerol + H2O → CMP + 2 H+ + 1,2-didodecanoyl-sn-glycerol 3-phosphate | cytosol | 3.6.1.26 | - | -
Diacylglycerol kinase (n-C14:0) | 1,2-Diacyl-sn-glycerol (ditetradecanoyl, n-C14:0) + ATP → ADP + H+ + 1,2-ditetradecanoyl-sn-glycerol 3-phosphate | cytosol | - | YP_500606.1 | -
CDP-diacylglycerol synthetase (n-C14:0) | CTP + H+ + 1,2-ditetradecanoyl-sn-glycerol 3-phosphate → CDP-1,2-ditetradecanoylglycerol + Diphosphate | cytosol | 2.7.7.41 | YP_500317.1 | -
CDP-Diacylglycerol pyrophostatase (n-C14:0) | CDP-1,2-ditetradecanoylglycerol + H2O → CMP + 2 H+ + 1,2-ditetradecanoyl-sn-glycerol 3-phosphate | cytosol | 3.6.1.26 | - | -
Diacylglycerol kinase (n-C14:1) | 1,2-Diacyl-sn-glycerol (ditetradec-7-enoyl, n-C14:1) + ATP → ADP + H+ + 1,2-ditetradec-7-enoyl-sn-glycerol 3-phosphate | cytosol | - | YP_500606.1 | -
Diacylglycerol kinase (n-C16:0) | 1,2-Diacyl-sn-glycerol (dihexadecanoyl, n-C16:0) + ATP → ADP + H+ + 1,2-dihexadecanoyl-sn-glycerol 3-phosphate | cytosol | 2.7.1.107 | YP_500606.1 | -
Diacylglycerol kinase (n-C16:1) | 1,2-Diacyl-sn-glycerol (dihexadec-9-enoyl, n-C16:1) + ATP → ADP + H+ + 1,2-dihexadec-9-enoyl-sn-glycerol 3-phosphate | cytosol | - | YP_500606.1 | -
Diacylglycerol kinase (n-C18:0) | 1,2-Diacyl-sn-glycerol (dioctadecanoyl, n-C18:0) + ATP → ADP + H+ + 1,2-dioctadecanoyl-sn-glycerol 3-phosphate | cytosol | - | YP_500606.1 | -
Diacylglycerol kinase (n-C18:1) | 1,2-Diacyl-sn-glycerol (dioctadec-11-enoyl, n-C18:1) + ATP → ADP + H+ + 1,2-dioctadec-11-enoyl-sn-glycerol 3-phosphate | cytosol | - | YP_500606.1 | -
CDP-diacylglycerol synthetase (n-C18:1) | CTP + H+ + 1,2-dioctadec-11-enoyl-sn-glycerol 3-phosphate → CDP-1,2-dioctadec-11-enoylglycerol + Diphosphate | cytosol | 2.7.7.41 | YP_500317.1 | -
CDP-Diacylglycerol pyrophostatase (n-C18:1) | CDP-1,2-dioctadec-11-enoylglycerol + H2O → CMP + 2 H+ + 1,2-dioctadec-11-enoyl-sn-glycerol 3-phosphate | cytosol | 3.6.1.26 | - | -
Glycerophosphodiester phosphodiesterase (Glycerophosphocholine) | Sn-Glycero-3-phosphocholine + H2O → Choline + Glycerol 3-phosphate + H+ | cytosol | 3.1.4.46 | YP_498787.1 or YP_499450.1 or YP_499617.1 or YP_500336.1 | -
Glycerophosphodiester phosphodiesterase (Glycerophosphoserine) | Glycerophosphoserine + H2O → Glycerol 3-phosphate + H+ + L-Serine | cytosol | 3.1.4.46 | YP_498787.1 or YP_499450.1 or YP_499617.1 or YP_500336.1 | -
Glycerophosphodiester phosphodiesterase (Glycerophosphoinositol) | Sn-Glycero-3-phospho-1-inositol + H2O → Glycerol 3-phosphate + H+ + Myo-Inositol | cytosol | 3.1.4.44 | YP_498787.1 or YP_499450.1 or YP_499617.1 or YP_500336.1 | -
Lysophospholipase L2 (2-acylglycerophosphoethanolamine, n-C16:0) | 2-Acyl-sn-glycero-3-phosphoethanolamine (n-C16:0) + H2O → Sn-Glycero-3-phosphoethanolamine + H+ + Hexadecanoate (n-C16:0) | cytosol | 3.1.1.5 | YP_499811.1 or YP_500385.1 | -
Glycerophosphodiester phosphodiesterase (Glycerophosphoethanolamine) | Sn-Glycero-3-phosphoethanolamine + H2O → Ethanolamine + Glycerol 3-phosphate + H+ | cytosol | 3.1.4.46 | YP_498787.1 or YP_499450.1 or YP_499617.1 or YP_500336.1 | -
2-acyl-glycerophospho-glycerol acyltransferase (n-C16:0) | 2-Acyl-sn-glycero-3-phosphoglycerol (n-C16:0) + ATP + Hexadecanoate (n-C16:0) → AMP + Phosphatidylglycerol (dihexadecanoyl, n-C16:0) + Diphosphate | cytosol | - | - | -
Lysophospholipase L2 (2-acylglycerophosphoethanolamine, n-C18:0) | 2-Acyl-sn-glycero-3-phosphoethanolamine (n-C18:0) + H2O → Sn-Glycero-3-phosphoethanolamine + H+ + Octadecanoate (n-C18:0) | cytosol | 3.1.1.5 | YP_499811.1 or YP_500385.1 | -
2-acyl-glycerophospho-glycerol acyltransferase (n-C18:0) | 2-Acyl-sn-glycero-3-phosphoglycerol (n-C18:0) + ATP + Octadecanoate (n-C18:0) → AMP + Phosphatidylglycerol (dioctadecanoyl, n-C18:0) + Diphosphate | cytosol | - | - | -
Lysophospholipase L2 (2-acylglycerophosphoglycerol, n-C16:1) | 2-Acyl-sn-glycero-3-phosphoglycerol (n-C16:1) + H2O → Glycerophosphoglycerol + H+ + Hexadecenoate (n-C16:1) | cytosol | - | YP_499811.1 | -
Glycerophosphodiester phosphodiesterase (Glycerophosphoglycerol) | Glycerophosphoglycerol + H2O → Glycerol + Glycerol 3-phosphate + H+ | cytosol | 3.1.4.46 | YP_498787.1 or YP_499450.1 or YP_499617.1 or YP_500336.1 | -
2-acyl-glycerophospho-ethanolamine acyltransferase (n-C16:1) | 2-Acyl-sn-glycero-3-phosphoethanolamine (n-C16:1) + ATP + Hexadecenoate (n-C16:1) → AMP + Phosphatidylethanolamine (dihexadec-9enoyl, n-C16:1) + Diphosphate | cytosol | - | - | -
Phosphatidate phosphatase (periplasmic, n-C12:0) | H2O + 1,2-didodecanoyl-sn-glycerol 3-phosphate → 1,2-Diacyl-sn-glycerol (didodecanoyl, n-C12:0) + Phosphate | periplasm | - | - | -
Phosphatidate phosphatase (periplasmic, n-C14:0) | H2O + 1,2-ditetradecanoyl-sn-glycerol 3-phosphate → 1,2-Diacyl-sn-glycerol (ditetradecanoyl, n-C14:0) + Phosphate | periplasm | - | - | -
Phosphatidate phosphatase (periplasmic, n-C14:1) | H2O + 1,2-ditetradec-7-enoyl-sn-glycerol 3-phosphate → 1,2-Diacyl-sn-glycerol (ditetradec-7-enoyl, n-C14:1) + Phosphate | periplasm | - | - | -
Phosphatidate phosphatase (periplasmic, n-C16:0) | H2O + 1,2-dihexadecanoyl-sn-glycerol 3-phosphate → 1,2-Diacyl-sn-glycerol (dihexadecanoyl, n-C16:0) + Phosphate | periplasm | 3.1.3.4 | - | -
Phosphatidate phosphatase (periplasmic, n-C16:1) | H2O + 1,2-dihexadec-9-enoyl-sn-glycerol 3-phosphate → 1,2-Diacyl-sn-glycerol (dihexadec-9-enoyl, n-C16:1) + Phosphate | periplasm | - | - | -
Phosphatidate phosphatase (periplasmic, n-C18:0) | H2O + 1,2-dioctadecanoyl-sn-glycerol 3-phosphate → 1,2-Diacyl-sn-glycerol (dioctadecanoyl, n-C18:0) + Phosphate | periplasm | - | - | -
Phosphatidate phosphatase (periplasmic, n-C18:1) | H2O + 1,2-dioctadec-11-enoyl-sn-glycerol 3-phosphate → 1,2-Diacyl-sn-glycerol (dioctadec-11-enoyl, n-C18:1) + Phosphate | periplasm | - | - | -
Phospholipase A1 (phosphatidylethanolamine, n-C12:0) (periplasm) | H2O + Phosphatidylethanolamine (didodecanoyl, n-C12:0) → 2-Acyl-sn-glycero-3-phosphoethanolamine (n-C12:0) + Dodecanoate (n-C12:0) + H+ | periplasm | - | - | -
Phospholipase A1 (phosphatidylethanolamine, n-C14:0) (periplasm) | H2O + Phosphatidylethanolamine (ditetradecanoyl, n-C14:0) → 2-Acyl-sn-glycero-3-phosphoethanolamine (n-C14:0) + H+ + Tetradecanoate (n-C14:0) | periplasm | - | - | -
Phospholipase A1 (phosphatidylethanolamine, n-C16:0) (periplasm) | H2O + Phosphatidylethanolamine (dihexadecanoyl, n-C16:0) → 2-Acyl-sn-glycero-3-phosphoethanolamine (n-C16:0) + H+ + Hexadecanoate (n-C16:0) | periplasm | 3.1.1.32 | - | -
Phospholipase A1 (phosphatidylethanolamine, n-C16:1) (periplasm) | H2O + Phosphatidylethanolamine (dihexadec-9enoyl, n-C16:1) → 2-Acyl-sn-glycero-3-phosphoethanolamine (n-C16:1) + H+ + Hexadecenoate (n-C16:1) | periplasm | - | - | -
Phospholipase A1 (phosphatidylethanolamine, n-C18:0) (periplasm) | H2O + Phosphatidylethanolamine (dioctadecanoyl, n-C18:0) → 2-Acyl-sn-glycero-3-phosphoethanolamine (n-C18:0) + H+ + Octadecanoate (n-C18:0) | periplasm | 3.1.1.32 | - | -
Phospholipase A1 (phosphatidylethanolamine, n-C18:1) (periplasm) | H2O + Phosphatidylethanolamine (dioctadec-11-enoyl, n-C18:1) → 2-Acyl-sn-glycero-3-phosphoethanolamine (n-C18:1) + H+ + Octadecenoate (n-C18:1) | periplasm | - | - | -
Phospholipase A1 (phosphatidylglycerol, n-C12:0) (periplasm) | H2O + Phosphatidylglycerol (didodecanoyl, n-C12:0) → 2-Acyl-sn-glycero-3-phosphoglycerol (n-C12:0) + Dodecanoate (n-C12:0) + H+ | periplasm | - | - | -
Phospholipase A1 (phosphatidylglycerol, n-C14:0) (periplasm) | H2O + Phosphatidylglycerol (ditetradecanoyl, n-C14:0) → 2-Acyl-sn-glycero-3-phosphoglycerol (n-C14:0) + H+ + Tetradecanoate (n-C14:0) | periplasm | - | - | -
Phospholipase A1 (phosphatidylglycerol, n-C14:1) (periplasm) | H2O + Phosphatidylglycerol (ditetradec-7-enoyl, n-C14:1) → 2-Acyl-sn-glycero-3-phosphoglycerol (n-C14:1) + H+ + Tetradecenoate (n-C14:1) | periplasm | - | - | -
Phospholipase A1 (phosphatidylglycerol, n-C16:0) (periplasm) | H2O + Phosphatidylglycerol (dihexadecanoyl, n-C16:0) → 2-Acyl-sn-glycero-3-phosphoglycerol (n-C16:0) + H+ + Hexadecanoate (n-C16:0) | periplasm | - | - | -
Phospholipase A1 (phosphatidylglycerol, n-C16:1) (periplasm) | H2O + Phosphatidylglycerol (dihexadec-9-enoyl, n-C16:1) → 2-Acyl-sn-glycero-3-phosphoglycerol (n-C16:1) + H+ + Hexadecenoate (n-C16:1) | periplasm | - | - | -
Phospholipase A1 (phosphatidylglycerol, n-C18:0) (periplasm) | H2O + Phosphatidylglycerol (dioctadecanoyl, n-C18:0) → 2-Acyl-sn-glycero-3-phosphoglycerol (n-C18:0) + H+ + Octadecanoate (n-C18:0) | periplasm | - | - | -
Phospholipase A1 (phosphatidylglycerol, n-C18:1) (periplasm) | H2O + Phosphatidylglycerol (dioctadec-11-enoyl, n-C18:1) → 2-Acyl-sn-glycero-3-phosphoglycerol (n-C18:1) + H+ + Octadecenoate (n-C18:1) | periplasm | - | - | -

Genes: YP_499735.1, YP_500606.1, YP_500317.1, YP_498787.1, YP_499450.1, YP_499617.1, YP_500336.1, YP_499811.1, YP_500385.1